Formaldehyde assimilation: Ribulose monophosphate pathway in Lactococcus lactis subsp. lactis Il1403
Subsystem of Lactococcus lactis subsp. lactis Il1403 SEED model (ModelSEED/ProjectNotebooks), a genome-scale metabolic model of Lactococcus lactis subsp. lactis Il1403. It holds 9 reactions and 10 genes.

1. beta-D-Glucose 6-phosphate ketol-isomerase (rxn02380), EC 5.3.1.9
   beta-D-Glucose 6-phosphate <=> D-fructose-6-phosphate  (cytosol)
   Genes: peg.2223

2. D-Glucose-6-phosphate ketol-isomerase (rxn00558), EC 5.3.1.9
   D-glucose-6-phosphate <=> D-fructose-6-phosphate  (cytosol)
   Genes: peg.2223

3. L-Glutamine:D-fructose-6-phosphate aminotransferase (hexose (rxn00555), EC 2.6.1.16
   L-Glutamine + D-fructose-6-phosphate <=> L-Glutamate + D-Glucosamine phosphate  (cytosol)
   Genes: peg.1029

4. D-Glucosamine-6-phosphate ketol-isomerase(deaminating) (rxn00552), EC 3.5.99.6
   H2O + D-Glucosamine phosphate => NH3 + D-fructose-6-phosphate  (cytosol)
   Genes: (peg.1615) or (peg.1947)

5. D-Glucose-6-phosphate:NADP+ 1-oxoreductase (rxn00604), EC 1.1.1.49
   NADP + D-glucose-6-phosphate <=> NADPH + H+ + 6-phospho-D-glucono-1-5-lactone  (cytosol)
   Genes: peg.2275

6. 6-Phospho-D-glucono-1,5-lactone lactonohydrolase (rxn01476), EC 3.1.1.31
   H2O + 6-phospho-D-glucono-1-5-lactone <=> H+ + 6-Phospho-D-gluconate  (cytosol)
   Genes: peg.2209

7. 6-Phospho-D-gluconate:NADP+ 2-oxidoreductase (decarboxylating) (rxn01115), EC 1.1.1.44
   NADP + 6-Phospho-D-gluconate => NADPH + CO2 + D-Ribulose5-phosphate  (cytosol)
   Genes: (peg.2240) or (peg.637)

8. D-Fructose-1,6-bisphosphate D-glyceraldehyde-3-phosphate-lyase (rxn00786), EC 4.1.2.13
   D-fructose-1,6-bisphosphate <=> Glycerone-phosphate + Glyceraldehyde3-phosphate  (cytosol)
   Genes: peg.1956

9. 2-dehydro-3-deoxy-D-gluconate-6-phosphate (rxn03884), EC 4.1.2.14
   2-Keto-3-deoxy-6-phosphogluconate <=> Pyruvate + Glyceraldehyde3-phosphate  (cytosol)
   Genes: peg.1668